A KEGG organism pathway
Organism: Cronobacter sakazakii ES15 (Prokaryotes > Bacteria > Enterobacteria > Cronobacter)
The steps and any description are KEGG's general ones. This genome's genes are matched to them by orthology.

## Reaction sequence 1
1. Sulfate => Adenylyl sulfate. ATP + Sulfate <=> Diphosphate + Adenylyl sulfate (R00529, EC 2.7.7.4). Catalysed by sulfate adenylyltransferase subunit 1: cysN (ES15_0797); sulfate adenylyltransferase subunit 2: cysD (ES15_0796).
2. Adenylyl sulfate => 3'-Phosphoadenylyl sulfate. ATP + Adenylyl sulfate <=> ADP + 3'-Phosphoadenylyl sulfate (R00509, EC 2.7.1.25). Catalysed by adenylylsulfate kinase: cysC (ES15_0798).
3. 3'-Phosphoadenylyl sulfate => Sulfite. Thioredoxin + 3'-Phosphoadenylyl sulfate <=> Thioredoxin disulfide + Sulfite + Adenosine 3',5'-bisphosphate (R02021, EC 1.8.4.8). Catalysed by phosphoadenosine phosphosulfate reductase: cysH (ES15_0793).
4. Sulfite => Hydrogen sulfide. Hydrogen sulfide + 3 NADP+ + 3 H2O <=> Sulfite + 3 NADPH + 3 H+ (R00858, EC 1.8.1.2). Catalysed by sulfite reductase (NADPH) flavoprotein alpha-component: cysJ (ES15_0791); sulfite reductase (NADPH) hemoprotein beta-component: cysI (ES15_0792).

## Further reactions
- Hydrogen sulfide => L-Cysteine. O-Acetyl-L-serine + Hydrogen sulfide <=> L-Cysteine + Acetate (R00897, EC 2.5.1.47). Catalysed by cysteine synthase: cysK1 (ES15_1098), cysK2 (ES15_2933).

The pathway described above: Sulfur cycle - Cronobacter sakazakii ES15
KEGG pathway csk01320
Class: Pathway map

Sulfur is one of the six most common chemical elements CHNOPS that constitute living organisms. This map shows a biogeochemical cycle of sulfur compounds and how different microorganisms are responsible for chemical transformations under different environments including atmospheric, hydrospheric and lithospheric environments. Details of chemical reactions and responsible enzymes are shown in map00920 for Sulfur metabolism. Here chemical transformations are represented by KEGG modules, including sulfur reduction from elemental sulfur to hydrogen sulfide by sulfur-reducing bacteria and archaea, sulfide oxidation from hydrogen sulfide to elemental sulfur by sulfur-oxidizing phototrophs, sulfur oxidataion from thiosulfate to sulfate by sulfur-oxidizing chemotrophs, dissimilatory sulfate reduction by sulfate-reducing bacteria and archaea, and assimilatory sulfate reduction by both prokaryotes and eukaryotes excluding animals.

## Modules complete in this genome
- Cysteine biosynthesis, serine => cysteine (M00021)
- Assimilatory sulfate reduction, sulfate => H2S (M00176)
